Exchange and demand reactions in Saccharomyces cerevisiae S288C
Subsystem of ecYeast9_PRESTO (HanhanXioyoge/ECOMAP), a genome-scale metabolic model of Saccharomyces cerevisiae S288C. It holds 275 reactions.

Boundary reactions, extracellular, leaves the system: (1->3)-beta-D-glucan; (R)-carnitine; (R)-lactate; (R)-mevalonate; (R)-pantothenate; (R,R)-2,3-butanediol; (S)-3-methyl-2-oxopentanoate; (S)-lactate; (S)-malate; 1-(sn-glycero-3-phospho)-1D-myo-inositol; 1-acylglycerophosphocholine; 2'-deoxyadenosine; 2'-deoxyguanosine; 2'-deoxyinosine; 2'-deoxyuridine; 2-isopropylmalate; 2-methylbutanal; 2-methylbutanol; 2-methylbutyl acetate; 2-oxoglutarate; 2-phenylethanol; 3-methylbutanal; 4-aminobenzoate; 5-aminolevulinate; 5-formyltetrahydrofolic acid; 7,8-diaminononanoate; 8-amino-7-oxononanoate; 9H-xanthine; acetaldehyde; acetate V-Pool; adenine; adenosine 3',5'-bismonophosphate; adenosine; allantoate; allantoin; trehalose; alpha-D-glucosamine 6-phosphate; biotin; carbon dioxide; choline; citrate; cytidine; cytosine; D-arabinose; D-fructose V-Pool; D-galactose V-Pool; D-galacturonate; D-glucitol; D-mannose V-Pool; D-ribose; D-xylose; decanoate; deoxycytidine; dTTP; episterol; ergosterol; ethanol V-Pool; ethanolamine; ethyl acetate; fecosterol; FMN; folate; formate; fumarate; gamma-aminobutyrate; glutathione disulfide; glutathione; glycerol; L-glycine; glycolaldehyde; glyoxylate; guanine; guanosine; hexadecanal; hypoxanthine; indol-3-ylacetaldehyde; inosine; isoamyl acetate; isoamylol; isobutanol; isobutyl acetate; isobutyraldehyde; L-alanine; L-arabinitol; L-arabinose; L-arginine; L-asparagine; L-aspartate; L-cysteine; L-glucitol; L-glutamate; L-glutamine; L-histidine; L-homoserine; L-isoleucine; L-leucine; L-lysine; L-methionine; L-phenylalanine; L-proline; L-serine; L-sorbose; L-threonine; L-tryptophan; L-tyrosine; L-valine; lanosterol; laurate; maltose V-Pool; myo-inositol; N,N'-diformyldityrosine; nicotinate; NMN; octanoate; ornithine; oxaloacetate; palmitate; palmitoleate; pectin; phenethyl acetate; phenylacetaldehyde; putrescine; pyridoxine; pyruvate; riboflavin; S-adenosyl-L-methionine; S-methyl-L-methionine; sn-glycero-3-phosphocholine; spermidine; spermine; stearate; succinate; sucrose V-Pool; sulphite; taurine; TDP; thiamine; TMP; thymidine; tryptophol; uracil; urea; uridine; xanthosine; xylitol; zymosterol; 14-demethyllanosterol; ergosta-5,7,22,24(28)-tetraen-3beta-ol; butyrate; hexanoate.

Boundary reactions, extracellular, leaves the system: oleate; myristate; raffinose; melibiose; cysteamine; methanol; Ala-Gly; 3-oxalomalate(3-); 6-O-alpha-D-glucopyranosyl-D-fructofuranose; 5-dehydro-D-gluconate; D-tagatose; turanose; D-glucose 6-phosphate; alpha-maltotriose; D-glucose 1-phosphate; methyl alpha-D-glucopyranoside; D-Glucosamine; glycerone; Ala-Gln; Ala-Leu; Gly-Gln; Ala-His; Gly-Asn; Ala-Glu; Gly-Met; Ala-Asp; Gly-Glu; Ala-Thr; Met-Ala; L-citrulline; 2-aminobutanoate; choline phosphate; glycerol 1-phosphate; 2-phospho-D-glyceric acid; GMP; 3-phospho-serine; O-phosphonatooxy-D-serine(2-); diphosphate; triphosphate; phosphoenolpyruvate; N(omega)-phospho-L-arginine; carbamoyl phosphate; O-phosphoethanolamine; cysteamine S-phosphate; guanosine 2'-monophosphate; glycerol 2-phosphate(2-); 3'-GMP; 2-phosphoglycolate; 6-phospho-D-gluconate; D-mannose 6-phosphate; 2',3'-cyclic; O(4)-phospho-L-tyrosine; O-phospho-L-threonine; 3-phosphonato-D-glycerate(3-); adenosine 2'-phosphate; 3'-AMP; 2',3'-cyclic; D-mannose 1-phosphate; AMP; N(alpha)-acetyl-L-methionine; L-Methionine S-oxide; 3-sulfino-L-alanine; N-acetyl-L-cysteine; L-cysteate; 2-hydroxyethane-1-sulfonate; acetoacetate; N-acetyl-L-glutamate; UMP; CMP; thymidine 5'-monophosphate; thymidine 3'-monophosphate; cytidine 2'-phosphate; uridine 2'-phosphate; 3'-UMP; 2',3'-cyclic; 2',3'-cyclic; ethyl hexanoate; ethyl octanoate; ethyl butanoate; hexyl acetate; ethyl decanoate; propanal; propanol; methional; methionol; (4-hydroxyphenyl)acetaldehyde; tyrosol; tyrosyl acetate; methionyl acetate; propyl acetate; ethyl propionate; hydrogen sulfide; alkanesulfonate; taurocholate; ethyl (2S)-lactate; ethyl (2R)-lactate; diethyl succinate; monoethyl succinate; ethyl benzoate; ethyl pyruvate; benzyl acetate; ethyl isobutyrate; ethyl 2-methylbutyrate; heme a.

Boundary reactions, extracellular, both ways: ammonium; D-glucose V-Pool; H+; iron(2+); oxygen; phosphate; potassium; sodium; sulphate; H2O; chloride; Cu2(+); Mn(2+); Zn(2+); Mg(2+); Ca(2+).

Boundary reactions, extracellular, closed by default: bicarbonate.

Boundary reactions, cytoplasm, leaves the system: biomass.

Boundary reactions, cytoplasm, closed by default: lipid backbone; lipid chain.

Boundary reactions, cytoplasm, enters the system: prot_pool.